Cardiolipin Biosynthesis CL(18:4(6Z,9Z,12Z,15Z)/18:2(9Z,12Z)/18:4(6Z,9Z,12Z,15Z)/16:1(9Z)) (SMP0298005)

Organism: Mus musculus
Category: Metabolite Pathway / Metabolic

Description
Cardiolipin (CL) is an important component of the inner mitochondrial membrane where it constitutes about 20% of the total lipid composition. It is essential for the optimal function of numerous enzymes that are involved in mitochondrial energy metabolism (Wikipedia). Cardiolipin biosynthesis occurs mainly in the mitochondria, but there also exists an alternative synthesis route for CDP-diacylglycerol that takes place in the endoplasmic reticulum. This second route may supplement this pathway. All membrane-localized enzymes are coloured dark green in the image. First, dihydroxyacetone phosphate (or glycerone phosphate) from glycolysis is used by the cytosolic enzyme glycerol-3-phosphate dehydrogenase [NAD(+)] to synthesize sn-glycerol 3-phosphate. Second, the mitochondrial outer membrane enzyme glycerol-3-phosphate acyltransferase esterifies an acyl-group to the sn-1 position of sn-glycerol 3-phosphate to form 1-acyl-sn-glycerol 3-phosphate (lysophosphatidic acid or LPA). Third, the enzyme 1-acyl-sn-glycerol-3-phosphate acyltransferase converts LPA into phosphatidic acid (PA or 1,2-diacyl-sn-glycerol 3-phosphate) by esterifying an acyl-group to the sn-2 position of the glycerol backbone. PA is then transferred to the inner mitochondrial membrane to continue cardiolipin synthesis. Fourth, magnesium-dependent phosphatidate cytidylyltransferase catalyzes the conversion of PA into CDP-diacylglycerol. Fifth, CDP-diacylglycerol--glycerol-3-phosphate 3-phosphatidyltransferase synthesizes phosphatidylglycerophosphate (PGP). Sixth, phosphatidylglycerophosphatase and protein-tyrosine phosphatase dephosphorylates PGP to form phosphatidylglycerol (PG). Last, cardiolipin synthase catalyzes the synthesis of cardiolipin by transferring a phosphatidyl group from a second CDP-diacylglycerol to PG. It requires a divalent metal cation cofactor.

Reactions among these elements
1. Dihydroxyacetone phosphate + NADH => Glycerol 3-phosphate + NAD; catalysed by Glycerol-3-phosphate dehydrogenase [NAD(+)], cytoplasmic (Gpd1)
2. Stearidonoyl-CoA + Glycerol 3-phosphate => Coenzyme A + LysoPA(18:4(6Z,9Z,12Z,15Z)/0:0); catalysed by Glycerol-3-phosphate acyltransferase (Gpam)

Proteins
Glycerol-3-phosphate dehydrogenase [NAD(+)], cytoplasmic (Gpd1, P13707); Glycerol-3-phosphate dehydrogenase [NAD(+)], cytoplasmic (Gpd1, Q5DTS5); 1-Acyl-sn-glycerol-3-phosphate acyltransferase epsilon (Agpat5, Q9D1E8); 1-acyl-sn-glycerol-3-phosphate acyltransferase epsilon (Agpat5, Q8CGN6); Phosphatidate cytidylyltransferase 2 (Cds2, Q99L43); Phosphatidate cytidylyltransferase 2 (Cds2, Q6NSU1); CDP-diacylglycerol--glycerol-3-phosphate 3-phosphatidyltransferase, mitochondrial (Pgs1, Q8BHF7); CDP-diacylglycerol--glycerol-3-phosphate 3-phosphatidyltransferase, mitochondrial (Pgs1, Q8R4R7); Phosphatidylglycerophosphatase and protein-tyrosine phosphatase 1 (Ptpmt1, Q66GT5); Phosphatidylglycerophosphatase and protein-tyrosine phosphatase 1 (Ptpmt1, Q9D622); Glycerol-3-phosphate acyltransferase; Cardiolipin synthase

Genes in the diagram
Gpam, Crls1

Metabolites
Coenzyme A; Cytidine monophosphate; Cytidine triphosphate; Dihydroxyacetone phosphate; Glycerol 3-phosphate; Hydrogen Ion; Linoleoyl-CoA; LysoPA(18:4(6Z,9Z,12Z,15Z)/0:0); NAD; NADH; PA(18:4(6Z,9Z,12Z,15Z)/18:2(9Z,12Z)); PG(16:0/16:0); Phosphate; Pyrophosphate; Stearidonoyl-CoA; Water

References
PMID 3027100, PMID 3755721, PMID 3015943, PMID 1721057, PMID 16682971, PMID 16141072